Glutathione metabolism in Enterococcus faecalis B1678
Subsystem of AGORA2 Enterococcus faecalis B1678, a genome-scale metabolic model of Enterococcus faecalis B1678, version 2.01. It holds 4 reactions and 4 genes.

1. Alanyl Aminopeptidase (Cys-Gly), EC 3.4.11.1, 3.4.11.2, 3.4.11.23, 3.4.13.-, 3.4.13.18
   L-cysteinylglycine + H2O -> L-cysteine + Glycine  (cytosol)
   Genes: Enterococcus_faecalis_B1678__.RAST.CDS.2745 or Enterococcus_faecalis_B1678__.RAST.CDS.1560

2. Gamma-Glutamylcysteine Synthetase, EC 6.3.2.2
   ATP + L-cysteine + L-glutamate -> ADP + gamma-L-Glutamyl-L-cysteine + H+ + phosphate  (cytosol)
   Genes: Enterococcus_faecalis_B1678__.RAST.CDS.510

3. Glutathione Synthetase, EC 6.3.2.3
   ATP + gamma-L-Glutamyl-L-cysteine + Glycine -> ADP + Reduced glutathione + H+ + phosphate  (cytosol)
   Genes: Enterococcus_faecalis_B1678__.RAST.CDS.510

4. glutathione disulfide reductase, EC 1.8.1.7
   2 Reduced glutathione + NADP+ <-> Oxidized glutathione + H+ + NADPH  (cytosol)
   Genes: Enterococcus_faecalis_B1678__.RAST.CDS.677

Genes: Enterococcus_faecalis_B1678__.RAST.CDS.2745, Enterococcus_faecalis_B1678__.RAST.CDS.1560, Enterococcus_faecalis_B1678__.RAST.CDS.510, Enterococcus_faecalis_B1678__.RAST.CDS.677